One subsystem of AGORA2 Salmonella enterica subsp enterica serovar Newport str CVM 21559, a genome-scale metabolic model of Salmonella enterica subsp enterica serovar Newport str CVM 21559, version 2.01: 5 reactions and 7 genes.

reaction | equation | compartment | EC | gene rule | PMID
Dimethylallyltranstransferase | Dimethylallyl diphosphate + Isopentenyl diphosphate -> Geranyl diphosphate + Diphosphate | cytosol | 2.5.1.1 | unknown gene and (WP_000348074.1 or SEEN559_RS34775) and unknown gene and (WP_001047354.1 or SEEN559_RS42765) | -
Geranyltranstransferase | Geranyl diphosphate + Isopentenyl diphosphate -> Farnesyl diphosphate + Diphosphate | cytosol | 2.5.1.10 | ((SEEN559_RS34775 or WP_000348074.1) and unknown genes and (SEEN559_RS42765 or WP_001047354.1)) or (WP_000348074.1 or SEEN559_RS34775) | -
Farnesyltranstransferase | Farnesyl diphosphate + Isopentenyl diphosphate -> 2-trans,6-trans,10-trans-geranylgeranyl diphosphate(3-) + Diphosphate | cytosol | 2.5.1.29 | SEEN559_RS42765 or WP_001047354.1 | -
Farnesyltranstransferase (Trans, Trans, Cis-Geranylgeranyl Diphosphate-Generating) | Farnesyl diphosphate + Isopentenyl diphosphate -> Diphosphate + trans,trans,cis-Geranylgeranyl diphosphate | cytosol | 2.5.1.- | SEEN559_RS43970 | -
Squalene epoxidase (nad[c]) | H+ + NADH + O2 + squalene -> (S)-2,3-epoxysqualene + H2O + NAD+ | cytosol | - | WP_000007297.1 or WP_000826825.1 | -

Subsystem: Cholesterol metabolism